BiGGr 562_58213: Alanine and Aspartate Metabolism
Organism: Escherichia coli (genome 562.58213)
8 reactions and 12 genes.
The model file names no subsystems; reactions are grouped by the subsystem or pathway that their identifiers have in BiGG, VMH, KEGG or MetaCyc, so a group may be only a fragment of its pathway.

1. alanine racemase, EC 5.1.1.1
   L-alanine ⇌ D-alanine  (cytosol)
   Genes: KAMOBLFA_02493 or KAMOBLFA_04112

2. L-alanine transaminase, EC 2.6.1.2
   2-oxoglutarate(2-) + L-alanine ⇌ L-glutamate(1-) + pyruvate  (cytosol)
   Genes: KAMOBLFA_01435 or KAMOBLFA_01360

3. aspartate transaminase, EC 2.6.1.1
   2-oxoglutarate(2-) + L-aspartate(1-) ⇌ L-glutamate(1-) + oxaloacetate(2-)  (cytosol)
   Genes: KAMOBLFA_02812 or KAMOBLFA_04111

4. L-asparaginase, EC 3.5.1.1, 3.5.1.38, 3.5.5.4
   L-asparagine + water → L-aspartate(1-) + ammonium  (periplasm)
   Genes: KAMOBLFA_00809

5. L-aspartase, EC 4.3.1.1
   L-aspartate(1-) → fumarate(2-) + ammonium  (cytosol)
   Genes: KAMOBLFA_03962

6. L-asparaginase, EC 3.5.1.1, 3.5.1.38, 3.5.5.4
   L-asparagine + water → L-aspartate(1-) + ammonium  (cytosol)
   Genes: KAMOBLFA_02012 or KAMOBLFA_02931

7. asparagine synthetase, EC 6.3.1.1, 6.3.5.4
   L-aspartate(1-) + ATP(4-) + ammonium → adenosine 5'-monophosphate(2-) + L-asparagine + hydron + diphosphate(3-)  (cytosol)
   Genes: KAMOBLFA_04452 or KAMOBLFA_03080

8. asparagine synthase (glutamine-hydrolysing), EC 6.3.5.4
   L-aspartate(1-) + ATP(4-) + L-glutamine + water → adenosine 5'-monophosphate(2-) + L-asparagine + L-glutamate(1-) + hydron + diphosphate(3-)  (cytosol)
   Genes: KAMOBLFA_03080